Organism: Saccharomyces cerevisiae S288C
Source: YMDB

## Proteins
Probable 1-acyl-sn-glycerol-3-phosphate acyltransferase (SLC1, YDL052C, P33333); Glycerol-3-phosphate O-acyltransferase 1 (GPT1, YBL011W, P32784); Glycerol-3-phosphate O-acyltransferase 2 (GPT2, YKR067W, P36148); Lysophospholipid acyltransferase (ALE1, YOR175C, Q08548); CDP-diacylglycerol--glycerol-3-phosphate 3-phosphatidyltransferase (PGS1, YCL004W, P25578); Phosphatidate cytidylyltransferase (CDS1, YBR029C, P38221); Cardiolipin synthase (CRD1, YDL142C, Q07560); Lipase 5 (TGL5, YOR081C, Q12043); Lipase 4 (TGL4, YKR089C, P36165); Phosphatidylglycerophosphatase GEP4, mitochondrial (GEP4, YHR100C, P38812); Taz1p (N1NWI7); Cld1p (N1P9W4); Mitochondrial distribution and morphology protein 35 (MDM35, YKL053C-A, O60200); Mitochondrial distribution and morphology protein 10 (MDM10, YAL010C, P18409); Maintenance of mitochondrial morphology protein 1 (MMM1, YLL006W, P41800); Mitochondrial distribution and morphology protein 34 (MDM34, YGL219C, P53083); Phosphatidate cytidylyltransferase, mitochondrial (TAM41, YGR046W, P53230); Protein UPS1, mitochondrial (UPS1, YLR193C, Q05776); Lysophosphatidic acid:oleoyl-CoA acyltransferase 1 (LOA1, YPR139C, Q06508); Mitochondrial distribution and morphology protein 12 (MDM12, YOL009C, Q92328)

## Metabolites
Coenzyme A; Glycerol 3-phosphate; Pyrophosphate; LPA(16:0/0:0); Cytidine triphosphate; Palmityl-CoA; Dihydroxyacetone phosphate; Cytidine monophosphate; NADPH; NADP; hexadec-2-enoyl-CoA; palmitoyl-CoA; hydron; water; phosphate; PA(16:0/16:1(9Z)); CL(14:1(11Z)/15:1(11Z)/16:1(9Z)/27:1(9Z)); 1-MLCL(0:0/16:0/16:0/16:0); 2-MLCL(16:0/16:0/16:0/0:0); CDP-DG(14:1(11Z)/15:1(11Z)); CDP-DG(16:1(9Z)/27:1(9Z)); PA(14:1(11Z)/15:1(11Z)); PGP(16:0/16:0); PG(16:0/16:0); Glycerone phosphate

## Reactions of these enzymes among the pathway's metabolites
1. PA(14:1(11Z)/15:1(11Z)) + Hydrogen Ion + Cytidine triphosphate => Pyrophosphate + CDP-DG(14:1(11Z)/15:1(11Z)); enzyme: Phosphatidate cytidylyltransferase (CDS1), Phosphatidate cytidylyltransferase, mitochondrial (TAM41)
2. CDP-DG(14:1(11Z)/15:1(11Z)) + Glycerol 3-phosphate => PGP(16:0/16:0) + Hydrogen Ion + Cytidine monophosphate; enzyme: CDP-diacylglycerol--glycerol-3-phosphate 3-phosphatidyltransferase (PGS1)
3. PGP(16:0/16:0) + water => phosphate + PG(16:0/16:0); enzyme: Phosphatidylglycerophosphatase GEP4, mitochondrial (GEP4)
4. PG(16:0/16:0) + CDP-DG(16:1(9Z)/27:1(9Z)) => Cytidine monophosphate + Hydrogen Ion + CL(14:1(11Z)/15:1(11Z)/16:1(9Z)/27:1(9Z)); enzyme: Cardiolipin synthase (CRD1)
5. CL(14:1(11Z)/15:1(11Z)/16:1(9Z)/27:1(9Z)) => 1-MLCL(0:0/16:0/16:0/16:0); enzyme: Cld1p (N1P9W4)
6. 2-MLCL(16:0/16:0/16:0/0:0) => CL(14:1(11Z)/15:1(11Z)/16:1(9Z)/27:1(9Z)); enzyme: Taz1p (N1NWI7)

Pathway: Cardiolipin Biosynthesis CL(14:1(11Z)/15:1(11Z)/16:1(9Z)/27:1(9Z)) (PW009858)